One subsystem of SRR9219925.asm1 (Gibbons-Lab/2021_microbiome_course_data), a genome-scale metabolic model of an organism or community that the file does not name: 3 reactions and 2 genes.
The model file names no subsystems; reactions are grouped by the subsystem or pathway that their identifiers have in BiGG, VMH, KEGG or MetaCyc, so a group may be only a fragment of its pathway.

reaction | equation | compartment | EC | gene rule | PMID
Myo Inositol 1 phosphate synthase | D-Glucose 6-phosphate => 1D-myo-Inositol 1-phosphate | cytosol | 5.5.1.4 | k141_686_56 | -
1D-myo-inositol-3-phosphate lyase (isomerizing) | D-Glucose 6-phosphate <=> 1D-myo-Inositol 3-phosphate | cytosol | 5.5.1.4 | - | -
1D-myo-Inositol 3-phosphate phosphohydrolase | H2O + 1D-myo-Inositol 3-phosphate => Myo-Inositol + Phosphate | cytosol | 3.1.3.25 | k141_278_5 | -

Genes: k141_686_56, k141_278_5

Subsystem: Inositol phosphate metabolism